Organism: Mus musculus
Category: Metabolite Pathway / Metabolic

Summary:
A triglyceride (TG, triacylglycerol, TAG, or triacylglyceride) is an ester derived from glycerol and three fatty acids. Triglycerides are the main constituents of body fat in humans and other animals, as well as vegetable fat. They are also present in the blood to enable the bidirectional transference of adipose fat and blood glucose from the liver, and are a major component of human skin oils. (Wikipedia) De novo biosynthesis of triglycerides is also known as the phosphatidic acid pathway, and it is mainly associated with the liver and adipose tissue. All membrane-localized enzymes are coloured dark green in the image. First, dihydroxyacetone phosphate (or glycerone phosphate) from glycolysis is used by the cytosolic enzyme glycerol-3-phosphate dehydrogenase [NAD(+)] to synthesize sn-glycerol 3-phosphate. Second, the mitochondrial outer membrane enzyme glycerol-3-phosphate acyltransferase esterifies an acyl-group to the sn-1 position of sn-glycerol 3-phosphate to form 1-acyl-sn-glycerol 3-phosphate (lysophosphatidic acid or LPA). The next three steps are localized to the endoplasmic reticulum membrane. The enzyme 1-acyl-sn-glycerol-3-phosphate acyltransferase converts LPA into phosphatidic acid (1,2-diacyl-sn-glycerol 3-phosphate) by esterifying an acyl-group to the sn-2 position of the glycerol backbone. Next, magnesium-dependent phosphatidate phosphatase catalyzes the conversion of phosphatidic acid into diacylglycerol. Last, the enzyme diacylglycerol O-acyltransferase synthesizes triacylglycerol from diacylglycerol and a fatty acyl-CoA.

Reactions among these elements:
1. Dihydroxyacetone phosphate + NADH => Glycerol 3-phosphate + NAD; catalysed by Glycerol-3-phosphate dehydrogenase [NAD(+)], cytoplasmic (Gpd1)
2. Arachidonyl-CoA + Glycerol 3-phosphate => Coenzyme A + LysoPA(20:4(5Z,8Z,11Z,14Z)/0:0); catalysed by Glycerol-3-phosphate acyltransferase (Gpam)
3. LysoPA(20:4(5Z,8Z,11Z,14Z)/0:0) + Eicosanoyl-CoA => Coenzyme A + PA(20:4(5Z,8Z,11Z,14Z)/20:0); catalysed by 1-Acyl-sn-glycerol-3-phosphate acyltransferase
4. PA(20:4(5Z,8Z,11Z,14Z)/20:0) + Water => DG(20:4(5Z,8Z,11Z,14Z)/20:0/0:0) + Phosphate; catalysed by Phosphatidate phosphatase
5. DG(20:4(5Z,8Z,11Z,14Z)/20:0/0:0) + Docosahexaenoyl-CoA => TG(20:4(5Z,8Z,11Z,14Z)/20:0/22:6(4Z,7Z,10Z,13Z,16Z,19Z)) + Coenzyme A; catalysed by Diacylglycerol O-acyltransferase

Proteins:
Glycerol-3-phosphate dehydrogenase [NAD(+)], cytoplasmic (Gpd1, P13707); Glycerol-3-phosphate dehydrogenase [NAD(+)], cytoplasmic (Gpd1, Q5DTS5); Glycerol-3-phosphate acyltransferase; 1-acyl-sn-glycerol-3-phosphate acyltransferase

Genes in the diagram:
Gpam, Agpat1, Lpin1, Dgat1

Metabolites:
Arachidonyl-CoA; Coenzyme A; DG(20:4(5Z,8Z,11Z,14Z)/20:0/0:0); Dihydroxyacetone phosphate; Docosahexaenoyl-CoA; Eicosanoyl-CoA; Glycerol 3-phosphate; Hydrogen Ion; LysoPA(20:4(5Z,8Z,11Z,14Z)/0:0); NAD; NADH; PA(20:4(5Z,8Z,11Z,14Z)/20:0); Phosphate; TG(20:4(5Z,8Z,11Z,14Z)/20:0/22:6(4Z,7Z,10Z,13Z,16Z,19Z)); Water

References:
PMID 3027100, PMID 3755721, PMID 3015943, PMID 1721057, PMID 16682971, PMID 16141072, PMID 9299423, PMID 14656967, PMID 15367102, PMID 11792863, PMID 11138012, PMID 9789033

Pathway: De Novo Triacylglycerol Biosynthesis TG(20:4(5Z,8Z,11Z,14Z)/20:0/22:6(4Z,7Z,10Z,13Z,16Z,19Z)) (SMP0137897)